# Cardiolipin Biosynthesis CL(18:0/18:1(11Z)/18:1(11Z)/18:1(11Z)) (SMP0099164, PW100187)

Organism: Drosophila melanogaster
Category: Metabolic

## Description
Cardiolipin (CL) is an important component of the inner mitochondrial membrane where it constitutes about 20% of the total lipid composition. It is essential for the optimal function of numerous enzymes that are involved in mitochondrial energy metabolism (Wikipedia). Cardiolipin biosynthesis occurs mainly in the mitochondria, but there also exists an alternative synthesis route for CDP-diacylglycerol that takes place in the endoplasmic reticulum. This second route may supplement this pathway. All membrane-localized enzymes are coloured dark green in the image. First, dihydroxyacetone phosphate (or glycerone phosphate) from glycolysis is used by the cytosolic enzyme glycerol-3-phosphate dehydrogenase [NAD(+)] to synthesize sn-glycerol 3-phosphate. Second, the mitochondrial outer membrane enzyme glycerol-3-phosphate acyltransferase esterifies an acyl-group to the sn-1 position of sn-glycerol 3-phosphate to form 1-acyl-sn-glycerol 3-phosphate (lysophosphatidic acid or LPA). Third, the enzyme 1-acyl-sn-glycerol-3-phosphate acyltransferase converts LPA into phosphatidic acid (PA or 1,2-diacyl-sn-glycerol 3-phosphate) by esterifying an acyl-group to the sn-2 position of the glycerol backbone. PA is then transferred to the inner mitochondrial membrane to continue cardiolipin synthesis. Fourth, magnesium-dependent phosphatidate cytidylyltransferase catalyzes the conversion of PA into CDP-diacylglycerol. Fifth, CDP-diacylglycerol--glycerol-3-phosphate 3-phosphatidyltransferase synthesizes phosphatidylglycerophosphate (PGP). Sixth, phosphatidylglycerophosphatase and protein-tyrosine phosphatase dephosphorylates PGP to form phosphatidylglycerol (PG). Last, cardiolipin synthase catalyzes the synthesis of cardiolipin by transferring a phosphatidyl group from a second CDP-diacylglycerol to PG. It requires a divalent metal cation cofactor.

## Reactions and transport
1. NADH + Dihydroxyacetone phosphate + Hydrogen Ion => NAD + Glycerol 3-phosphate; catalyst: Glycerol-3-phosphate dehydrogenase [NAD(+)], cytoplasmic (Gpdh)
2. Stearoyl-CoA + Glycerol 3-phosphate => Coenzyme A + LPA(18:0/0:0); catalyst: BcDNA.GH07066 (mino)
3. LPA(18:0/0:0) + cis-Vaccenoyl-CoA => Coenzyme A + PA(18:0/18:1(11Z)); catalyst: 1-acyl-sn-glycerol-3-phosphate acyltransferase (Agpat1)
4. Transport: PA(18:0/18:1(11Z)) [Mitochondrial Outer Membrane] => PA(18:0/18:1(11Z)) [Mitochondrial Inner Membrane]
5. Cytidine triphosphate + PA(18:0/18:1(11Z)) => CDP-DG(18:0/18:1(11Z)) + Pyrophosphate; catalyst: Phosphatidate cytidylyltransferase (CdsA-RA); EC 2.7.7.41
6. CDP-DG(18:0/18:1(11Z)) + Glycerol 3-phosphate => Cytidine monophosphate + PGP(18:0/18:1(11Z)); catalyst: CDP-diacylglycerol--glycerol-3-phosphate 3-phosphatidyltransferase (PL D); EC 2.7.8.5
7. Water + PGP(18:0/18:1(11Z)) => PG(18:0/18:1(11Z)) + Phosphate; catalyst: Phosphatidylglycerophosphatase and protein-tyrosine phosphatase 1 (PTPMT1)
8. PG(18:0/18:1(11Z)) + CDP-DG(18:1(11Z)/18:1(11Z)) => Cytidine monophosphate + CL(18:0/18:1(11Z)/18:1(11Z)/18:1(11Z)); catalyst: Probable cardiolipin synthase (CMP-forming) (CLS)

## Linked pathways
Glycolysis via Dihydroxyacetone phosphate

## Proteins
Phosphatidate cytidylyltransferase (CdsA-RA, B6IDT4); BcDNA.GH07066 (mino, Q9Y137); 1-acyl-sn-glycerol-3-phosphate acyltransferase (Agpat1, Q9VYJ4); Glycerol-3-phosphate dehydrogenase [NAD(+)], cytoplasmic (Gpdh, Q9VML0); CDP-diacylglycerol--glycerol-3-phosphate 3-phosphatidyltransferase (PL D, Q9VE36); Phosphatidylglycerophosphatase and protein-tyrosine phosphatase 1 (PTPMT1, Q9VCI6); Probable cardiolipin synthase (CMP-forming) (CLS, Q9VBN4)

## Metabolites
CDP-DG(18:0/18:1(11Z)); CDP-DG(18:1(11Z)/18:1(11Z)); CL(18:0/18:1(11Z)/18:1(11Z)/18:1(11Z)); Coenzyme A; Cytidine monophosphate; Cytidine triphosphate; Dihydroxyacetone phosphate; Glycerol 3-phosphate; Hydrogen Ion; LPA(18:0/0:0); NAD; NADH; PA(18:0/18:1(11Z)); PG(18:0/18:1(11Z)); PGP(18:0/18:1(11Z)); Phosphate; Pyrophosphate; Stearoyl-CoA; Water; cis-Vaccenoyl-CoA